A KEGG organism pathway
Organism: Mycobacteroides abscessus subsp. bolletii 50594 (Prokaryotes > Bacteria > Actinomycetota > Mycobacteroides)
Genes are placed on KEGG's reference pathway by orthology. The organism may not use every step.

Reaction sequence 1
1. Decaprenol phosphate + UDP-N-acetyl-D-glucosamine => GlcNAc-pyrophosphoryldecaprenol. UDP-N-acetyl-D-glucosamine + Decaprenol phosphate <=> UMP + GlcNAc-pyrophosphoryldecaprenol (R12075, EC 2.7.8.35). Catalysed by UDP-GlcNAc:undecaprenyl-phosphate/decaprenyl-phosphate GlcNAc-1-phosphate transferase: MASS_1437.
2. GlcNAc-pyrophosphoryldecaprenol + dTDP-L-rhamnose => Rhamnosyl-N-acetyl-glucosaminyl-decaprenyl diphosphate. dTDP-L-rhamnose + GlcNAc-pyrophosphoryldecaprenol <=> dTDP + Rhamnosyl-N-acetyl-glucosaminyl-decaprenyl diphosphate (R12077, EC 2.4.1.289). Catalysed by N-acetylglucosaminyl-diphospho-decaprenol L-rhamnosyltransferase: MASS_3619.
3. Rhamnosyl-N-acetyl-glucosaminyl-decaprenyl diphosphate + UDP-alpha-D-galactofuranose => Glycolipid 3. UDP-alpha-D-galactofuranose + Rhamnosyl-N-acetyl-glucosaminyl-decaprenyl diphosphate <=> UDP + Glycolipid 3 (R12078, EC 2.4.1.287). Catalysed by rhamnopyranosyl-N-acetylglucosaminyl-diphospho-decaprenol beta-1,3/1,4-galactofuranosyltransferase: MASS_0200.
4. Glycolipid 3 => Glycolipid 4. UDP-alpha-D-galactofuranose + Glycolipid 3 <=> UDP + Glycolipid 4 (R12079, EC 2.4.1.287). Catalysed by rhamnopyranosyl-N-acetylglucosaminyl-diphospho-decaprenol beta-1,3/1,4-galactofuranosyltransferase: MASS_0200.
5. Glycolipid 4 => Glycolipid 5. UDP-alpha-D-galactofuranose + Glycolipid 4 <=> UDP + Glycolipid 5 (R12080, EC 2.4.1.288). Catalysed by galactofuranosylgalactofuranosylrhamnosyl-N-acetylglucosaminyl-diphospho-decaprenol beta-1,5/1,6-galactofuranosyltransferase: MASS_0169.

Further reactions
* AGP + Trehalose monomycolate => mAGP. Trehalose monomycolate + AGP <=> alpha,alpha-Trehalose + mAGP (R13278, EC 2.3.1.-). Catalysed by diacylglycerol O-acyltransferase / trehalose O-mycolyltransferase / mycolyltransferase Ag85: MASS_0173, MASS_0174, MASS_0175, MASS_1675.

Other genes on the map
* MASS_0188: putative transmembrane protein [K13686; EC 2.4.2.46]
* MASS_0172: hypothetical protein [K13687; EC 2.4.2.-]
* MASS_2913: arabinosyltransferase AftC [K16647; EC 2.4.2.47]
* MASS_0184: arabinosyltransferase A [K11385; EC 2.4.2.-]
* MASS_0183: arabinosyltransferase B [K11386; EC 2.4.2.-]
* MASS_4499: putative integral membrane protein [K16648; EC 2.4.2.-]
* MASS_3621: hypothetical protein [K27775]
* MASS_0203: hypothetical protein [K22902]

The pathway described above: Arabinogalactan biosynthesis - Mycobacterium - Mycobacteroides abscessus subsp. bolletii 50594
KEGG pathway mabb00572
Class: Metabolism > Glycan biosynthesis and metabolism

Just like lipoarabinomannan (map00571), arabinogalactan (AG) is a major heteropolysaccharide found on the mycobacterium cell wall. AG consists of a linear galactan chain of galactofuranosyl (Galf) residues covalently connected to peptidoglycan (PG), with branches of three similar arabinan chains comprising arabinofuranosyl (Araf) residues. The non-reducing ends of arabinans are often covalently attached to the long fatty acids of mycolic acids. Thus, the covalently linked network of PG and mycolylated AG, termed the mycolyl-arabinogalactan-peptidoglycan (mAGP) complex, forms an exceptionally robust cell wall and provides a permeability barrier to antibiotics.

Modules complete in this genome
* Galactofuranan biosynthesis, decaprenyl phosphate + UDP-GlcNAc (+ dTDP-Rha/UDP-Galf) => GL-5 (M00888)
